EMBL GEMs Eubacterium ramulus ATCC 29099: Glutamate metabolism
Organism: Eubacterium ramulus ATCC 29099
4 reactions and 6 genes.
The model file names no subsystems; reactions are grouped by the subsystem or pathway that their identifiers have in BiGG, VMH, KEGG or MetaCyc, so a group may be only a fragment of its pathway.

1. Glutamine synthetase (GLNS), EC 6.3.1.2
   ATP + L-Glutamate + Ammonium → ADP + L-Glutamine + H+ + Phosphate  (cytosol)
   Genes: ACIRUQ_RS01045 [WP_021737492_1] or WP_021740275.1

2. Glutamate synthase (NADPH) (GLUSy), EC 1.4.1.13
   2-Oxoglutarate + L-Glutamine + H+ + NADPH → 2 L-Glutamate + NADP+  (cytosol)
   Genes: WP_021739523.1 and WP_021739524.1

3. Glutamate Decarboxylase (GLUDC), EC 4.1.1.15
   L-Glutamate + H+ → 4-Aminobutanoate + CO2  (cytosol)
   Genes: WP_021739034.1

4. Glutamate dehydrogenase (NADP) (GLUDy), EC 1.4.1.4
   L-Glutamate + H2O + NADP+ ⇌ 2-Oxoglutarate + H+ + NADPH + Ammonium  (cytosol)
   Genes: gdhA [WP_021738508_1]

Genes: ACIRUQ_RS01045, WP_021740275.1, WP_021739034.1, gdhA, WP_021739523.1, WP_021739524.1